AGORA2 Actinobacillus pleuropneumoniae serovar 11 str 56153: Arginine and proline metabolism
Organism: Actinobacillus pleuropneumoniae serovar 11 str 56153
26 reactions and 38 genes.

1. 1-Pyrroline-4-hydroxy-2-carboxylate aminohydrolase (decyclizing) (1P4H2CBXLAH), EC 3.5.4.22
   1-Pyrroline-4-hydroxy-2-carboxylate + H2O + H+ ⇌ 2,5-Dioxopentanoate + Ammonium  (cytosol)
   Genes: APPSER11_RS02025

2. 5-deoxyadenosine nuclosidase (5DOAN)
   5-Deoxyadenosine + H2O → 5-deoxyribose + Adenine  (cytosol)

3. acetylornithine transaminase (ACOTA), EC 2.6.1.11
   N(2)-acetyl-L-ornithine + 2-Oxoglutarate ⇌ 2-acetamido-5-oxopentanoate + L-glutamate  (cytosol)
   Genes: 754260.3.266_7.peg

4. glutamate 5-kinase (GLU5K), EC 2.7.2.11
   ATP + L-glutamate → ADP + L-Glutamate 5-phosphate  (cytosol)
   Genes: 754260.3.962.peg

5. Glutamate-5-semialdehyde dehydrogenase, reversible (G5SDr), EC 1.2.1.41
   L-Glutamate 5-phosphate + H+ + NADPH ⇌ L-Glutamate 5-semialdehyde + NADP+ + phosphate  (cytosol)
   Genes: 754260.3.2109.peg

6. ornithine transacetylase (ORNTAC), EC 2.3.1.35
   N(2)-acetyl-L-ornithine + L-glutamate ⇌ N-acetyl-L-glutamate(2-) + Ornithine  (cytosol)
   Genes: 754260.3.1218.peg

7. L-Arginine:glycine amidinotransferase (ARGAMDTR)
   4-Aminobutanoate + L-arginine ⇌ 4-Guanidinobutanoate + Ornithine  (cytosol)
   Genes: tal or APPSER11_RS00380

8. 4-Guanidinobutanoate amidinohydrolase (4GBTAH)
   4-Guanidinobutanoate + H2O ⇌ 4-Aminobutanoate + Urea  (cytosol)
   Genes: APPSER11_RS00940

9. urease (UREA), EC 3.5.1.5
   H2O + 2 H+ + Urea → CO2 + 2 Ammonium  (cytosol)
   Genes: (APPSER11_RS08695 and APPSER11_RS08700 and APPSER11_RS08690) or ((APPSER11_RS08680 or ureE) and (APPSER11_RS08675 or WP_005619622.1) and (APPSER11_RS08665 or DRF63_RS08850) and (APPSER11_RS08670 or ureG))

10. Adenosylmethionine Decarboxylase (ADMDC), EC 4.1.1.50
   S-Adenosyl-L-methionine + H+ → S-Adenosylmethioninamine + CO2  (cytosol)

11. Arginine racemase (ARGR)
   L-arginine ⇌ D-arginine  (cytosol)
   Genes: APPSER11_RS04655

12. Carbamate kinase (CBMK)
   ATP + CO2 + Ammonium → ADP + Carbamoyl phosphate + 2 H+  (cytosol)
   Genes: arcC or APPSER11_RS07090

13. N-acetylornithine carbamoyltransferase (ACOCT), EC 2.1.3.9
   N(2)-acetyl-L-ornithine + Carbamoyl phosphate → N-Acetyl-L-citrulline + phosphate  (cytosol)
   Genes: WP_005610242.1 or APPSER11_RS05350

14. Creatinine iminohydrolase (CRTNIH)
   creatinine + H2O + H+ ⇌ N-Methylhydantoin + Ammonium  (cytosol)
   Genes: APPSER11_RS02035

15. L-Erythro-4-Hydroxyglutamate:2-Oxoglutarate Aminotransferase (EHGLAT), EC 2.6.1.1
   2-Oxoglutarate + erythro-4-hydroxy-L-glutamate(1-) → 4-hydroxy-2-oxoglutarate(2-) + L-glutamate  (cytosol)
   Genes: APPSER11_RS03505

16. 2-dehydro-3-deoxy-phosphogluconate aldolase (DDPGA), EC 4.1.2.14
   4-hydroxy-2-oxoglutarate(2-) ⇌ glyoxylate + Pyruvate  (cytosol)
   Genes: (APPSER11_RS05515 and APPSER11_RS05515) or APPSER11_RS05515

17. gamma-glutamyl-gamma aminobutyric acid dehydrogenase (GGGABADr), EC 1.2.1.-
   gamma-glutamyl-gamma-butyraldehyde + H2O + NADP+ ⇌ gamma-glutamyl-gamma aminobutyric acid + 2 H+ + NADPH  (cytosol)
   Genes: APPSER11_RS00095 or asd or DRF63_RS06660 or APPSER11_RS06590

18. Gamma-glutamyl-gamma aminobutyric acid dehydrogenase, NAD (GGGABARr), EC 1.2.1.-
   gamma-glutamyl-gamma-butyraldehyde + H2O + NAD+ ⇌ gamma-glutamyl-gamma aminobutyric acid + 2 H+ + NADH  (cytosol)
   Genes: DRF63_RS06660 or APPSER11_RS00095 or asd or APPSER11_RS06590

19. S-Adenosyl-L-methionine:[myelin-basic-protein]-arginine N-omega methyltransferase (MBPAOMT)
   S-Adenosyl-L-methionine + [Myeline basic protein] L-arginine ⇌ S-Adenosyl-L-homocysteine + H+ + [Myeline basic protein] N(omega)-methyl-L-arginine  (cytosol)
   Genes: WP_043993285.1

20. methylthioadenosine nucleosidase (MTAN), EC 3.2.2.16
   5-Methylthioadenosine + H2O → 5-Methylthio-D-ribose + Adenine  (cytosol)
   Genes: APPSER11_RS08795 and APPSER11_RS08795

21. L-ProlineNADP+ 5-oxidoreductase (P5CRyr), EC 1.5.1.2
   NADP+ + L-proline ⇌ 1-Pyrroline-5-carboxylate + 2 H+ + NADPH  (cytosol)
   Genes: proC or APPSER11_RS00875

22. L-ProlineNAD+ 5-Oxidoreductase (PRO1x), EC 1.5.1.2, 1.5.99.8
   NAD+ + L-proline → 1-Pyrroline-5-carboxylate + 2 H+ + NADH  (cytosol)
   Genes: APPSER11_RS00875 or proC

23. Proline Dehydrogenase (PROD2), EC 1.5.-.-, 1.5.99.8
   FAD + L-proline → 1-Pyrroline-5-carboxylate + FADH2 + H+  (cytosol)
   Genes: APPSER11_RS00605

24. Proline dehydrogenase (trans-4-Hydroxy-L-proline) (PROD3), EC 1.5.99.8
   trans-4-hydroxy-L-proline + FAD ⇌ L-1-Pyrroline-3-hydroxy-5-carboxylate + FADH2 + H+  (cytosol)
   Genes: APPSER11_RS00605

25. Spermidine:putrescine 4-aminobutyltransferase (PSCNABT)
   Putrescine + Spermidine ⇌ trimethylenediaminium + Homospermidine  (cytosol)
   Genes: APPSER11_RS03600 or DRF63_RS03645

26. Putrescine:putrescine 4-aminobutyltransferase (ammonia-forming) (PTRCABT)
   2 Putrescine ⇌ Homospermidine + Ammonium  (cytosol)
   Genes: DRF63_RS03645 or APPSER11_RS03600